# Cardiolipin Biosynthesis CL(i-16:0/17:0/i-20:0/i-20:0) (PW239738)

Organism: Homo sapiens
Category: Metabolic

## Reactions among these elements
1. Dihydroxyacetone phosphate + NADH => Glycerol 3-phosphate + NAD; catalysed by Glycerol-3-phosphate dehydrogenase [NAD(+)], cytoplasmic (GPD1)

## Proteins
Glycerol-3-phosphate dehydrogenase [NAD(+)], cytoplasmic (GPD1, P21695); 1-Acyl-sn-glycerol-3-phosphate acyltransferase epsilon (AGPAT5, Q9NUQ2); Phosphatidate cytidylyltransferase 2 (CDS2, O95674); CDP-diacylglycerol--glycerol-3-phosphate 3-phosphatidyltransferase, mitochondrial (PGS1, Q32NB8); Phosphatidylglycerophosphatase and protein-tyrosine phosphatase 1 (PTPMT1, Q8WUK0); Cardiolipin synthase (CRLS1, Q9UJA2); Glycerol-3-phosphate acyltransferase

## Genes in the diagram
GPAM

## Metabolites
CDP-DG(i-20:0/i-20:0); Coenzyme A; Cytidine monophosphate; Cytidine triphosphate; Dihydroxyacetone phosphate; Glycerol 3-phosphate; Heptadecanoyl-CoA; Hydrogen Ion; Isohexadecanoyl-CoA; NAD; NADH; PG(16:0/16:0); Phosphate; Pyrophosphate; Water

## Summary
Cardiolipin (CL) is an important component of the inner mitochondrial membrane where it constitutes about 20% of the total lipid composition. It is essential for the optimal function of numerous enzymes that are involved in mitochondrial energy metabolism (Wikipedia). Cardiolipin biosynthesis occurs mainly in the mitochondria, but there also exists an alternative synthesis route for CDP-diacylglycerol that takes place in the endoplasmic reticulum. This second route may supplement this pathway. All membrane-localized enzymes are coloured dark green in the image. First, dihydroxyacetone phosphate (or glycerone phosphate) from glycolysis is used by the cytosolic enzyme glycerol-3-phosphate dehydrogenase [NAD(+)] to synthesize sn-glycerol 3-phosphate. Second, the mitochondrial outer membrane enzyme glycerol-3-phosphate acyltransferase esterifies an acyl-group to the sn-1 position of sn-glycerol 3-phosphate to form 1-acyl-sn-glycerol 3-phosphate (lysophosphatidic acid or LPA). Third, the enzyme 1-acyl-sn-glycerol-3-phosphate acyltransferase converts LPA into phosphatidic acid (PA or 1,2-diacyl-sn-glycerol 3-phosphate) by esterifying an acyl-group to the sn-2 position of the glycerol backbone. PA is then transferred to the inner mitochondrial membrane to continue cardiolipin synthesis. Fourth, magnesium-dependent phosphatidate cytidylyltransferase catalyzes the conversion of PA into CDP-diacylglycerol. Fifth, CDP-diacylglycerol--glycerol-3-phosphate 3-phosphatidyltransferase synthesizes phosphatidylglycerophosphate (PGP). Sixth, phosphatidylglycerophosphatase and protein-tyrosine phosphatase dephosphorylates PGP to form phosphatidylglycerol (PG). Last, cardiolipin synthase catalyzes the synthesis of cardiolipin by transferring a phosphatidyl group from a second CDP-diacylglycerol to PG. It requires a divalent metal cation cofactor.

## References
PMID 16678169, PMID 21173190, PMID 22409430, PMID 16460752